KBase model GCF_000012405.1: Sulfur metabolism
Organism: Thermobifida fusca YX
3 reactions and 3 genes.
The model file names no subsystems; reactions are grouped by the subsystem or pathway that their identifiers have in BiGG, VMH, KEGG or MetaCyc, so a group may be only a fragment of its pathway.

1. AMP,sulfite:thioredoxin-disulfide oxidoreductase(adenosine-5'-phosphosulfate-forming), EC 1.8.4.10
   APS + trdrd -> AMP + H+ + Sulfite + trdox  (cytosol)
   Genes: TFU_RS09310

2. adenosine 3',5'-bisphosphate,sulfite:oxidized-thioredoxin oxidoreductase (3'-phosphoadenosine-5'-phosphosulfate -forming), EC 1.8.4.8
   3-phosphoadenylylsulfate + trdrd <-> Adenosine 3-5-bisphosphate + H+ + Sulfite + trdox  (cytosol)
   Genes: TFU_RS09310

3. FMNH2-dependent monooxygenase (methanesulfonate), EC 1.14.14.34
   O2 + FMNH2 + methanesulfonate -> H2O + FMN + Formaldehyde + H+ + Sulfite  (cytosol)
   Genes: TFU_RS07435 and TFU_RS07425

Genes: TFU_RS09310, TFU_RS07435, TFU_RS07425